GeneralModel (HelikarLab/COMO): Miscellaneous
Organism: Homo sapiens
152 reactions and 126 genes.

- Methanol + NAD+ <-> Formaldehyde + H+ + NADH in the cytoplasm. Alcohol dehydrogenase (methanol) (EC 1.1.1.1), encoded by ADH1A or ADH7 or ADH6 or ((ADH1B) and (ADH1A)) or ((ADH1B) and (ADH1C)) or ADH5 or ADH4 or ((ADH1C) and (ADH1A)) or ADH1B or ADHFE1 or PTGR3 or ADH1C.
- Formaldehyde + 5,6,7,8-Tetrahydrofolate -> H2O + 5,10-Methylenetetrahydrofolate in the cytoplasm. Fldact (EC 3.2.1.18), no gene assigned. taken from adipocyte model
- Formaldehyde + Reduced Glutathione <-> Hydroxymethylglutathione in the cytoplasm. S-(hydroxymethyl)glutathione synthase Methane metabolism EC:4.4.1.22, no gene assigned.
- Hydroxymethylglutathione + NAD+ <-> S-Formylglutathionate + H+ + NADH in the cytoplasm. S-(hydroxymethyl)glutathione dehydrogenase Methane metabolism EC:1.1.1.284, encoded by ADH5.
- S-Adenosyl-L-Methionine + Band Membrane Protein (Universal, Erythrocyte --> 2.1,3,4.1) <-> S-Adenosyl-L-Homocysteine + Band Membrane Protein (Methylated, Universal, Erythrocyte -> 2.1,3,4.1) + H+ in the cytoplasm. Band membrane protein-methyltransferase, no gene assigned. taken from RBC model
- 2 Hydrogen Peroxide -> 2 H2O + Oxygen in the peroxisome. Catalase A  peroxisomal (EC 1.11.1.6), encoded by CAT.
- Farnesyl Diphosphate + 7 Isopentenyl Diphosphate -> All Trans Decaprenyl Diphosphate + 7 Diphosphate in the cytoplasm. Decaprenyl synthase (EC 2.5.1.91), no gene assigned. PMID 10586494. by analogy to other dimethyl transferase rxns. See PMID: 10586494, human interemidate (from C15 ->C50) not explicitly determined yet, however it is known to occur since this pathway is essential in Q10 synthesis. For human metabolism: may be associated w/ GeneID: 23590 TPRT - recheck lit in future IT and NJ
- CO2 + H2O <-> H+ + Bicarbonate in the cytoplasm. Carboxylic acid dissociation (EC 4.2.1.1), encoded by CA3 or CA12 or CA13 or CA4 or CA7 or CA14 or CA1 or CA9 or CA2 or CA6.
- CO2 + H2O -> H+ + Bicarbonate in the mitochondrion. Carboxylic acid dissociation (EC 4.2.1.1), encoded by CA5A or CA5B.
- Carbonic Acid -> H+ + Bicarbonate in the extracellular. HMR 5409 (EC 3.1.1.13), no gene assigned.
- H+ + Bicarbonate <-> CO2 + H2O in the extracellular. r1418 (EC 4.2.1.1), encoded by CA12 or CA2 or CA9 or CA14 or CA6 or CA1 or CA4 or CA7 or CA8 or CA13.
- Cocaine + H2O -> Benzoate + Ecgoninium Methyl Ester + H+ in the cytoplasm. Carboxylesterase (EC 3.1.1.1, 3.1.1.84, 3.1.1.56), encoded by CES5A or CES3 or CES2 or CES1.
- Retinyl Palmitate + H2O -> Hexadecanoate (N-C16:0) + Retinol in the extracellular. HMR 9561, encoded by CLPS.
- GTP + Erythro-5-Hydroxy-L-Lysine <-> 5-Phosphonooxy-L-Lysine + GDP in the cytoplasm. GTP:5-Hydroxy-L-Lysine O-Phosphotransferase (EC 2.7.1.81), encoded by HYKK.
- 5-Phosphonooxy-L-Lysine + H2O -> L-Allysine + Ammonium + Orthophosphate in the cytoplasm. 5-Phosphonooxy-L-Lysine Phospho-Lyase (EC 4.2.3.134), encoded by PHYKPL.
- H+ + Oxaloacetate -> CO2 + Pyruvate in the cytoplasm. Oxaloacetate decarboxylase (EC 1.1.1.38, 1.1.1.40, 4.1.1.3), no gene assigned.
- 3'-Phosphoadenylyl Sulfate + P-Cresol -> Adenosine 3,5-Bismonophosphate + P-Cresol Sulfate in the cytoplasm. P-Cresol Sulfate Formation from P-Cresol, encoded by SULT1A1. AH: p-cresol sulfate is a common mammalian-microbial co-metabolite that is formed from microbiota-derived p-cresol. Carried out by the same human cytosolic sulfotransferase SULT1A1 (gene ID 6817) that works on acetaminophen (also in hepatocytes).
- H2O + Triphosphate -> H+ + Orthophosphate + Diphosphate in the cytoplasm. Inorganic triphosphatase (EC 3.6.1.25), no gene assigned.
- H2O + Diphosphate -> H+ + 2 Orthophosphate in the endoplasmic_reticulum. Inorganic diphosphatase, endoplasmic reticulum (EC 3.6.1.1), encoded by G6PC1 or G6PC3 or G6PC2.
- H2O + Diphosphate -> H+ + 2 Orthophosphate in the nucleus. Inorganic diphosphatase, nuclear (EC 3.6.1.1), no gene assigned.
- Hydrogen Peroxide + Methanol -> Formaldehyde + 2 H2O in the cytoplasm. Peroxidase (multiple substrates) (EC 1.11.1.7), encoded by EPX or PRDX6. RS/TV (6/3/05) Peroxidases can act on a variety of substrates which are oxidized, not just methanol.
- Hydrogen Peroxide + Methanol -> Formaldehyde + 2 H2O in the lysosome. Peroxidase (multiple substrates) (EC 1.11.1.7), encoded by MPO. RS/TV (6/3/05) Peroxidases can act on a variety of substrates which are oxidized, not just methanol.
- R Total + ATP + CoA -> R Total Coenzyme A + AMP + Diphosphate in the cytoplasm. group phosphotase 1 (EC 3.1.6.8), no gene assigned.
- R Total 2 Position + ATP + CoA -> R Total 2 Coenzyme A + AMP + Diphosphate in the cytoplasm. group phosphotase 2, no gene assigned.
- R Total 3 Position + ATP + CoA -> R Total 3 Coenzyme A + AMP + Diphosphate in the cytoplasm. group phosphotase 3, no gene assigned.
- 4 Iron (Fe2+) + 4 H+ + Oxygen -> 4 Iron (Fe3+) + 2 H2O in the extracellular. Fe(II):oxygen oxidoreductase Porphyrin and chlorophyll metabolism EC:1.16.3.1, encoded by CP or ((FTL) and (FTH1) and (CP)) or ((FTMT)).
- Acetate + ATP + H+ -> Acetyl Adenylate + Diphosphate in the cytoplasm. Acetate:CoA ligase (AMP-forming) Pyruvate metabolism EC:6.2.1.1, encoded by ACSS2 or ACSS1.
- Acetyl Adenylate + CoA -> Acetyl Coenzyme A + AMP + H+ in the cytoplasm. Acetyl adenylate:CoA ligase (AMP-forming) Pyruvate metabolism EC:6.2.1.1, encoded by ACSS2 or ACSS1.
- Glycine + Succinyl Coenzyme A <-> 2-Amino-3-Oxoadipate + CoA in the mitochondrion. Succinyl Coenzyme A:Glycine C-Succinyl-Transferase (Decarboxylating) (EC 2.3.1.37), encoded by ALAS1 or ALAS2.
- 2-Amino-3-Oxoadipate + H+ <-> 5-Amino-4-Oxopentanoate + CO2 in the mitochondrion. Succinyl Coenzyme A:Glycine C-Succinyl-Transferase (Decarboxylating) (EC 2.3.1.37), encoded by ALAS1 or ALAS2.
- Dihydroxyacetone Phosphate + H2O <-> Glycerone + Orthophosphate in the extracellular. Glycerone phosphate phosphohydrolase (alkaline optimum) EC:3.1.3.1, encoded by ALPL.
- Glycerol + NADP+ -> D-Glyceraldehyde + H+ + NADPH in the mitochondrion. Glycerol:NADP+ oxidoreductase Glycerolipid metabolism EC:1.1.1.72 EC:1.1.1.2, encoded by AKR1B1 or AKR1A1.
- D-Glyceraldehyde + H2O + NAD+ -> D-Glycerate + 2 H+ + NADH in the mitochondrion. D-Glyceraldehyde:NAD+ oxidoreductase Glycerolipid metabolism EC:1.2.1.3, encoded by ALDH3A2 or ALDH2 or ALDH1B1 or ALDH9A1 or ALDH7A1.
- ATP + D-Glycerate -> 3-Phospho-D-Glycerate + ADP + H+ in the mitochondrion. ATP:(R)-glycerate 3-phosphotransferase Glycine, serine and threonine metabolism EC:2.7.1.31, encoded by GLYCTK.
- Citrate <-> Cis-Aconitate + H2O in the mitochondrion. Citrate hydro-lyase Citrate cycle (TCA cycle) / Glyoxylate and dicarboxylate metabolism EC:4.2.1.4, encoded by ACO2 or ACO1.
- ATP + H+ + Propionate -> Propinol Adenylate + Diphosphate in the cytoplasm. Propanoate:CoA ligase (AMP-forming) Propanoate metabolism EC:6.2.1.1 EC:6.2.1.17 (EC 1.5.1.3), encoded by ACSS3 or ACSS2 or ACSS1.
- Propinol Adenylate + CoA -> AMP + H+ + Propanoyl Coenzyme A in the cytoplasm. Propinol adenylate:CoA ligase (AMP-forming) Propanoate metabolism EC:6.2.1.17 EC:6.2.1.1, encoded by ACSS3 or ACSS2 or ACSS1.
- ATP + H+ + Propionate -> Propinol Adenylate + Diphosphate in the mitochondrion. Propanoate:CoA ligase (AMP-forming) Propanoate metabolism EC:6.2.1.1 EC:6.2.1.17 (EC 2.7.7.12), encoded by ACSS3 or ACSS2 or ACSS1.
- Propinol Adenylate + CoA -> AMP + H+ + Propanoyl Coenzyme A in the mitochondrion. Propinol adenylate:CoA ligase (AMP-forming) Propanoate metabolism EC:6.2.1.17, encoded by ACSS3 or ACSS2 or ACSS1.
- Lactose-6P + H2O -> Lactose + Orthophosphate in the extracellular. Lactose 6-phosphate galactohydrolase Galactose metabolism EC:3.2.1.23, encoded by GLB1.
- H+ + Lipoamide + Pyruvate -> S-Acetyldihydrolipoamide + CO2 in the mitochondrion. Pyruvate:[dihydrolipoyllysine-residue acetyltransferase]-lipoyllysine 2-oxidoreductase (decarboxylating, acceptor-acetylating) EC:1.2.4.1, encoded by ((PDHA1) and (PDHB)) or PDHA2.
- S-Acetyldihydrolipoamide + CoA -> Acetyl Coenzyme A + Dihydrolipoamide in the mitochondrion. Acetyl-CoA:enzyme N6-(dihydrolipoyl)lysine S-acetyltransferase Glycolysis / Gluconeogenesis / Alanine and aspartate metabolism / Pyruvate metabolism EC:2.3.1.12, encoded by DLAT.
- 3-Methyl-2-Oxobutanoate + H+ + Lipoamide -> S-(2-Methylpropanoyl)-Dihydrolipoamide + CO2 in the mitochondrion. 3-methyl-2-oxobutanoate:[dihydrolipoyllysine-residue (2-methylpropanoyl)transferase] lipoyllysine 2-oxidoreductase (decarboxylating, acceptor-2-methylpropanoylating) EC:1.2.4.4, encoded by (BCKDHA) and (BCKDHB) and (TMEM91).
- 4-Methyl-2-Oxopentanoate + H+ + Lipoamide -> S-(3-Methylbutanoyl)-Dihydrolipoamide + CO2 in the mitochondrion. 4-methyl-2-oxopentanoate:[dihydrolipoyllysine-residue (2-methylpropanoyl)transferase] lipoyllysine 2-oxidoreductase (decarboxylating, acceptor-2-methylpropanoylating) EC:1.2.4.4, encoded by (BCKDHA) and (BCKDHB) and (TMEM91).
- S-(3-Methylbutanoyl)-Dihydrolipoamide + CoA -> Dihydrolipoamide + Isovaleryl Coenzyme A in the mitochondrion. 3-methylbutanoyl-CoA:enzyme N6-(dihydrolipoyl)lysine S-(3-methylbutanoyl)transferase Valine, leucine and isoleucine degradation EC:2.3.1.168, encoded by DBT.
- H2O + Isomaltose, Brachiose <-> 2 D-Glucose in the extracellular. Isomaltose 6-alpha-D-glucanohydrolase Starch and sucrose metabolism EC:3.2.1.10, encoded by SI.
- D-Glyceraldehyde + H2O + NAD+ <-> D-Glycerate + 2 H+ + NADH in the cytoplasm. r0392 (EC 1.2.1.3), encoded by ALDH3A2 or ALDH2 or ALDH1B1 or ALDH9A1 or ALDH7A1.
- ATP + D-Glycerate -> 3-Phospho-D-Glycerate + ADP + H+ in the cytoplasm. r0339 (EC 2.7.1.31), encoded by GLYCTK.
- ATP + Sedoheptulose 7-Phosphate <-> Sedoheptulose 1,7-Bisphosphate + ADP + H+ in the cytoplasm. ATP:Sedoheptulose 7-phosphate 1-phosphotransferase EC:2.7.1.11, encoded by PFKL.
- Sedoheptulose 1,7-Bisphosphate <-> Dihydroxyacetone Phosphate + D-Erythrose 4-Phosphate in the cytoplasm. Sedoheptulose 1,7-bisphosphate D-glyceraldehyde-3-phosphate-lyase Carbon fixation EC:4.1.2.13, encoded by ALDOC or ALDOB or ALDOA.
- Sedoheptulose 7-Phosphate + Uridine-5'-TrIphosphate <-> Sedoheptulose 1,7-Bisphosphate + H+ + Uridine Diphosphate in the cytoplasm. UTP:Sedoheptulose 7-phosphate 1-phosphotransferase EC:2.7.1.11, encoded by PFKL.
- Isocitric Acid + NADP+ <-> Oxalosuccinate + H+ + NADPH in the cytoplasm. Isocitrate:NADP+ oxidoreductase (decarboxylating) Citrate cycle (TCA cycle) EC:1.1.1.42, encoded by IDH1 or IDH2.
- Oxalosuccinate + H+ -> 2-Oxoglutarate + CO2 in the cytoplasm. Oxalosuccinate:NADP+ oxidoreductase (decarboxylating) Citrate cycle (TCA cycle) EC:1.1.1.42, encoded by IDH1.
- Isocitric Acid + NADP+ -> Oxalosuccinate + H+ + NADPH in the mitochondrion. Isocitrate:NADP+ oxidoreductase (decarboxylating) Citrate cycle (TCA cycle) EC:1.1.1.42, encoded by IDH1 or IDH2.
- Oxalosuccinate + H+ -> 2-Oxoglutarate + CO2 in the mitochondrion. Oxalosuccinate:NADP+ oxidoreductase (decarboxylating) Citrate cycle (TCA cycle) EC:1.1.1.42, encoded by ((IDH3G) and (IDH3B) and (IDH3A)) or IDH1 or IDH2.
- Isocitric Acid + NAD+ <-> Oxalosuccinate + H+ + NADH in the mitochondrion. EC:1.1.1.42, encoded by ((IDH3G) and (IDH3B) and (IDH3A)) or IDH1 or IDH2.
- Isocitric Acid + NADP+ <-> Oxalosuccinate + H+ + NADPH in the peroxisome. Isocitrate:NADP+ oxidoreductase (decarboxylating) Citrate cycle (TCA cycle) EC:1.1.1.42, encoded by IDH1 or IDH2.
- Oxalosuccinate + H+ -> 2-Oxoglutarate + CO2 in the peroxisome. Oxalosuccinate:NADP+ oxidoreductase (decarboxylating) Citrate cycle (TCA cycle) EC:1.1.1.42, encoded by IDH1 or IDH2.
- Isocitric Acid -> Cis-Aconitate + H2O in the mitochondrion. Isocitrate hydro-lyase Citrate cycle (TCA cycle) / Glyoxylate and dicarboxylate metabolism EC:4.2.1.3, encoded by ACO2 or ACO1.
- 2-Oxoadipate + H+ + Lipoamide -> S-Glutaryldihydrolipoamide + CO2 in the mitochondrion. 2-Oxoadipate:lipoamde 2-oxidoreductase(decarboxylating and acceptor-succinylating) Lysine degradation EC:1.2.4.2, encoded by OGDH.
- S-Glutaryldihydrolipoamide + CoA -> Dihydrolipoamide + Glutaryl Coenzyme A in the mitochondrion. Glutaryl-CoA:dihydrolipoamide S-succinyltransferase Lysine degradation EC:2.3.1.61, encoded by DLST.
- H2O + NAD+ + Phenylacetaldehyde -> 2 H+ + NADH + Phenylacetate in the mitochondrion. Phenylacetaldehyde:NAD+ oxidoreductase Phenylalanine metabolism / Styrene degradation EC:1.2.1.5 EC:1.2.1.39, encoded by ALDH3B1 or ALDH3A1 or ALDH3B2 or ALDH1A3.
- H2O + NADP+ + Phenylacetaldehyde -> 2 H+ + NADPH + Phenylacetate in the mitochondrion. Aldehyde:NADP+ oxidoreductase Phenylalanine metabolism EC:1.2.1.5, encoded by ALDH3B1 or ALDH3A1 or ALDH3B2 or ALDH1A3.
- Gentisate Aldehyde + H2O + NAD+ <-> 2,5-Dihydroxybenzoate + 2 H+ + NADH in the cytoplasm. Gentisate aldehyde:NAD+ oxidoreductase Tyrosine metabolism EC:1.2.1.29, no gene assigned.
- 4-Nitrophenyl-Phosphate + H2O <-> 4-Nitrophenolate + Orthophosphate in the extracellular. 4-Nitrophenyl phosphate phosphohydrolase gamma-Hexachlorocyclohexane degradation EC:3.1.3.2 EC:3.1.3.41 EC:3.1.3.1, encoded by ALPL.
- D-Tagatofuranose 6-Phosphate + Cytidine-5'-Triphosphate <-> D-Tagatofuranose 1,6-Bisphosphate + Cytidine-5'-DIphosphate + H+ in the cytoplasm. CTP:D-Tagatose 6-phosphate 1-phosphotransferase Galactose metabolism EC:2.7.1.11, encoded by PFKL.
- D-Tagatofuranose 6-Phosphate + Iinosine-5'-Triphosphate <-> D-Tagatofuranose 1,6-Bisphosphate + H+ + Inosine-5'-Diphosphate in the cytoplasm. ITP:D-Tagatose 6-phosphate 1-phosphotransferase Galactose metabolism EC:2.7.1.11, encoded by PFKL.
- Galactosylglycerol + H2O <-> D-Galactose + Glycerol in the extracellular. Galactosylglycerol galactohydrolase Galactose metabolism EC:3.2.1.22 EC:3.2.1.23, encoded by GLA.
- 2-Methyl-3-Oxopropanoate + H2O + NAD+ <-> Methylmalonate + 2 H+ + NADH in the cytoplasm. (S)-Methylmalonate semialdehyde:NAD+ oxidoreductase Valine, leucine and isoleucine degradation EC:1.2.1.3, encoded by ALDH3A2 or ALDH2 or ALDH1B1 or ALDH9A1 or ALDH7A1.
- L-3-Cyanoalanine + L-Glutamate + H+ -> Gamma-Glutamyl-Beta-Cyanoalanine + H2O in the extracellular. (5-Glutamyl)-peptide:amino-acid 5-glutamyltransferase Cyanoamino acid metabolism EC:2.3.2.2, encoded by ((GGT5) or GGT1 or GGTLC1 or GGT2P or LOC102724197 or GGT7 or (GGT6)) or (((GGT5) or GGT1 or GGTLC1 or GGT2P or LOC102724197 or GGT7 or (GGT6)) and (GGTLC2)).
- L-3-Cyanoalanine + L-Glutamate + 2 H+ -> Gamma-Glutamyl-3-Aminopropiononitrile + CO2 + H2O in the extracellular. (5-Glutamyl)-peptide:amino-acid 5-glutamyltransferase Cyanoamino acid metabolism EC:2.3.2.2, encoded by ((GGT5) or GGT1 or GGTLC1 or GGT2P or LOC102724197 or GGT7 or (GGT6)) or (((GGT5) or GGT1 or GGTLC1 or GGT2P or LOC102724197 or GGT7 or (GGT6)) and (GGTLC2)).
- 3-Methyl-2-Oxopentanoate + H+ + Lipoamide -> S-(2-Methylbutanoyl)-Dihydrolipoamide + CO2 in the mitochondrion. (S)-3-Methyl-2-oxopentanoate:[dihydrolipoyllysine-residue (2-methylpropanoyl)transferase] lipoyllysine 2-oxidoreductase (decarboxylating, acceptor-2-methylpropanoylating) EC:1.2.4.4, encoded by (BCKDHA) and (BCKDHB) and (TMEM91).
- S-(2-Methylbutanoyl)-Dihydrolipoamide + CoA -> 2-Methylbutanoyl Coenzyme A + Dihydrolipoamide in the mitochondrion. (S)-2-methylbutanoyl-CoA:enzyme N6-(dihydrolipoyl)lysine S-(2-methylbutanoyl)transferase Valine, leucine and isoleucine degradation EC:2.3.1.168, encoded by DBT.
- 7,8-Dihydroneopterin 3-Triphosphate + 3 H2O <-> Dihydroneopterin + 2 H+ + 3 Orthophosphate in the extracellular. 2-Amino-4-hydroxy-6-(erythro-1,2,3-trihydroxypropyl) dihydropteridine triphosphate phosphohydrolase (alkaline optimum) Folate biosynthesis EC:3.1.3.1, encoded by ALPL.
- H2O + Trans-Hexadec-2-Enoyl Coenzyme A -> 3S-Hydroxyhexadecanoyl Coenzyme A in the mitochondrion. (S)-3-Hydroxyhexadecanoyl-CoA hydro-lyase Fatty acid elongation in mitochondria / Fatty acid metabolism EC:4.2.1.17, encoded by (HADHA) and (EHHADH) and (ECHS1).
- 3-Ketolactose + H2O -> 3-Keto-Beta-D-Galactose + D-Glucose in the extracellular. 3-Ketolactose galactohydrolase Galactose metabolism EC:3.2.1.23, encoded by GLB1.
- 3,4-Dihydroxymandelaldehyde + H2O + NAD+ <-> 3,4-Dihydroxymandelate + 2 H+ + NADH in the mitochondrion. 3,4-Dihydroxymandelaldehyde:NAD+ oxidoreductase Tyrosine metabolism EC:1.2.1.5, encoded by ALDH3B1 or ALDH3A1 or ALDH3B2 or ALDH1A3.
- 3,4-Dihydroxymandelaldehyde + H2O + NADP+ -> 3,4-Dihydroxymandelate + 2 H+ + NADPH in the mitochondrion. 3,4-Dihydroxymandelaldehyde:NADP+ oxidoreductase Tyrosine metabolism EC:1.2.1.5, encoded by ALDH3B1 or ALDH3A1 or ALDH3B2 or ALDH1A3.
- (4-Hydroxy-3-Methoxyphenyl)Acetaldehyde + H2O + NAD+ <-> 2 H+ + Homovanillate + NADH in the mitochondrion. 3-Methoxy-4-hydroxyphenylacetaldehyde:NAD+ oxidoreductase Tyrosine metabolism EC:1.2.1.5, encoded by ALDH3B1 or ALDH3A1 or ALDH3B2 or ALDH1A3.
- (4-Hydroxy-3-Methoxyphenyl)Acetaldehyde + H2O + NADP+ -> 2 H+ + Homovanillate + NADPH in the mitochondrion. 3-Methoxy-4-hydroxyphenylacetaldehyde:NADP+ oxidoreductase Tyrosine metabolism EC:1.2.1.5, encoded by ALDH3B1 or ALDH3A1 or ALDH3B2 or ALDH1A3.
- 3-Methoxy-4-Hydroxyphenylglycolaldehyde + H2O + NAD+ <-> 3-Methoxy-4-Hydroxymandelate + 2 H+ + NADH in the mitochondrion. 3-Methoxy-4-hydroxyphenylglycolaldehyde:NAD+ oxidoreductase Tyrosine metabolism EC:1.2.1.5, encoded by ALDH3B1 or ALDH3A1 or ALDH3B2 or ALDH1A3.
- 3-Methoxy-4-Hydroxyphenylglycolaldehyde + H2O + NADP+ -> 3-Methoxy-4-Hydroxymandelate + 2 H+ + NADPH in the mitochondrion. 3-Methoxy-4-hydroxyphenylglycolaldehyde:NADP+ oxidoreductase Tyrosine metabolism EC:1.2.1.5, encoded by ALDH3B1 or ALDH3A1 or ALDH3B2 or ALDH1A3.
- Uroporphyrinogeni + 4 H+ <-> 4 CO2 + Coproporphyrinogen I in the extracellular. Uroporphyrinogen I carboxy-lyase Porphyrin and chlorophyll metabolism EC:4.1.1.37, encoded by UROD.
- 3-Hydroxyisobutyryl Coenzyme A + H2O -> 3-Hydroxy-2-Methylpropanoate + CoA + H+ in the mitochondrion. 3-Hydroxy-2-Methylpropanoyl Coenzyme A Hydrolase (EC 3.1.2.4), encoded by HIBCH.
- Thiosulfate + H2O -> Hydrosulfide + 2 H+ + Sulfate in the cytoplasm. Spontaneous reaction (EC 1.5.1.20), no gene assigned.
- Citrate -> Acetate + Oxaloacetate in the mitochondrion. Citrate oxaloacetate-lyase ((pro-3S)-CH2COO- -->acetate) Citrate cycle (TCA cycle) EC:4.1.3.6, no gene assigned.
- 14-Demethyllanosterol + H+ + NADPH + 2 Oxygen -> 4Alpha-Methylzymosterol-4-Carboxylate + 2 H2O + NADP+ in the endoplasmic_reticulum. Methylsterol Monooxygenase (EC 1.14.13.72), no gene assigned.
- 3-Keto-4-Methylzymosterol + 3 H+ + NADP+ <-> 4Alpha-Methylzymosterol + NADPH in the endoplasmic_reticulum. Hydroxysteroid (17-Beta) Dehydrogenase 7 (EC 1.1.1.270), encoded by HSD17B7.
- Phosphorylase-Limit Dextrin (Glycogenin-1,6{4[1,4-Glc], 4[1,4-Glc]}) -> Glycogenin-G7G1 in the cytoplasm. Amylo-1,6-glucosidase, 4-alpha-glucanotransferase EC:2.4.1.25, encoded by AGL. Closed in the default model.
- Glycogenin-G7G1 + H2O -> D-Glucose + Glycogen, Structure 3 (Glycogenin-7[1,4-Glc]) in the cytoplasm. Amylo-1,6-glucosidase, 4-alpha-glucanotransferase EC:3.2.1.33, encoded by AGL. Closed in the default model.
- Gm1-Pool + H2O -> Gm2-Pool + D-Galactose in the extracellular. D-Galactosyl-N-acetyl-D-galactosaminyl-(N-acetylneuraminyl)-D- galactosyl-D-glucosylceramide galactohydrolase EC:3.2.1.23, encoded by GLB1.
- Butanoyl Coenzyme A + Ubiquinone-10 -> Crotonoyl Coenzyme A + Ubiquinol-10 in the mitochondrion. Acyl-CoA Oxidase (EC 1.3.3.6), encoded by ACOX3 or ACOX1.
- L-Gulonate + NADP+ <-> D-Glucuronate + H+ + NADPH in the cytoplasm. RE0383C (EC 1.1.1.2), encoded by AKR1A1.
- Gama-Cehc-Glucuronide + H2O <-> Gama-Carboxyethyl-Hydroxychroman + D-Glucuronate + H+ in the cytoplasm. Beta-Glucuronidase (EC 3.2.1.31), encoded by KL.
- Gama-Carboxyethyl-Hydroxychroman + Uridine-5'-Diphosphate-Glucuronate -> Gama-Cehc-Glucuronide + Uridine Diphosphate in the cytoplasm. Glucuronosyltransferase (EC 2.4.1.17), encoded by UGT1A1.
- Alpha-Cehc-Glucuronide + H2O <-> 3'-Carboxy-Alpha-Chromanol + D-Glucuronate + H+ in the cytoplasm. Beta-Glucuronidase (EC 3.2.1.31), encoded by KL.
- 3'-Carboxy-Alpha-Chromanol + Uridine-5'-Diphosphate-Glucuronate -> Alpha-Cehc-Glucuronide + Uridine Diphosphate in the cytoplasm. Glucuronosyltransferase (EC 2.4.1.17), encoded by UGT1A1.
- Beta-Casomorphin + H2O <-> Beta-Casomorphin (1-6) + L-Isoleucine in the extracellular. RE0936, encoded by ACE2.
- Neocasomorphin + H2O <-> Neocasomorphin (1-5) + L-Isoleucine in the extracellular. RE0937 (EC 3.1.6.2), encoded by ACE2.
- Apelin-13 + H2O <-> Apelin (1-12) + L-Phenylalanine in the extracellular. RE0938, encoded by ACE2.
- Kinetensin + 2 H2O <-> Kinetensin 1-7 + L-Leucine + L-Phenylalanine in the extracellular. Chymase (EC 3.4.21.39), encoded by CMA1.
- Kinetensin + H2O <-> Kinetensin 1-8 + L-Leucine in the extracellular. Carboxypeptidase A (EC 3.4.17.1), encoded by CPA1 or CPA2 or CPA6 or CPA5.
- Neuromedin N + H2O <-> Neuromedin N (1-4) + L-Leucine in the extracellular. Carboxypeptidase A (EC 3.4.17.1), encoded by CPA1 or CPA2 or CPA6 or CPA5.
- Kinetensin + 2 H2O <-> Kinetensin 1-3 + Kinetensin 4-8 + L-Leucine in the extracellular. Tryptase (EC 3.4.21.59), encoded by TPSAB1 or TPSB2 or TPSD1.
- 2 Cyanosulfurous Acid Anion + 3 Hydrogen Peroxide -> 2 Cyanate + 2 H2O + 6 H+ + 2 Sulfite in the extracellular. Peroxidase (EC 1.11.1.7), encoded by LPO.
- Hydrogen Cyanide + Thiosulfate <-> H+ + Sulfite + Thiocyanate in the mitochondrion. RE1691M (EC 2.8.1.1), encoded by TST.
- 2,3-Cyclic Uridine-5'-Monophosphate + H2O <-> 3-Uridine-5'-Monophosphate + H+ in the extracellular. 2',3'-Cyclic-Nucleotide 3'-Phosphodiesterase (EC 3.1.4.37), encoded by CNP.
- S-Adenosyl-L-Methionine + N-Benzoylglycinate -> O-Methylhippurate + S-Adenosyl-L-Homocysteine + H+ in the cytoplasm. Catechol O-Methyltransferase (EC 2.1.1.6), no gene assigned.
- 5Alpha-Pregnane-3,20-Dione + H+ + NADH <-> Allopregnanolone + NAD+ in the cytoplasm. 3Alpha-Hydroxysteroid 3-Dehydrogenase (Si-Specific) (EC 1.1.1.50), no gene assigned.
- Allopregnanolone + H+ + NADH + Oxygen -> 21-Hydroxyallopregnanolone + H2O + NAD+ in the cytoplasm. Steroid 21-Monooxygenase (EC 1.14.99.10), no gene assigned.
- N-Acetyl-Seryl-Aspartyl-Lysyl-Proline + H2O <-> N-Acetyl-Seryl-Aspartate + Lysyl-Proline in the extracellular. Peptidyl-Dipeptidase A (EC 3.4.15.1), encoded by ACE or ACE2.
- Hypochlorous Acid + H+ + Nitrite <-> Nitryl Chloride + H2O in the extracellular. Peroxidase (EC 1.11.1.7), encoded by LPO.
- Dopaminochrome + H+ + NADPH <-> Leukoaminochrome + NADP+ in the cytoplasm. NADPH:Quinone Reductase (EC 1.6.5.5), no gene assigned.
- Gama-Cehc-Glucuronide + H2O <-> Gama-Carboxyethyl-Hydroxychroman + D-Glucuronate + H+ in the extracellular. Beta-Glucuronidase (EC 3.2.1.31), encoded by KL.
- Alpha-Cehc-Glucuronide + H2O <-> 3'-Carboxy-Alpha-Chromanol + D-Glucuronate + H+ in the extracellular. Beta-Glucuronidase (EC 3.2.1.31), encoded by KL.
- De-Fuc Form Of Pa6 (Wo Peptide Linkage) [cytoplasm] <-> De-Fuc Form Of Pa6 (Wo Peptide Linkage) [lysosome]. Transport of De-Fuc Form of Pa6, Lysosomal, no gene assigned.
- H+ + NADPH + Ubiquinone-10 -> NADP+ + Ubiquinol-10 in the cytoplasm. Thioredoxin (ubiquinone 10) reductase (NADPH) (EC 1.8.1.9), encoded by TXNRD1. Xia et al, 2003, JBC, 2141-2146
- H+ + NADH + Ubiquinone-10 -> NAD+ + Ubiquinol-10 in the cytoplasm. Thioredoxin (ubiquinone 10) reductase (NADH) (EC 1.8.1.9), encoded by TXNRD1. Xia et al, 2003, JBC, 2141-2146
- 2 Ferricytochrome B5 + NADH -> 2 Ferrocytochrome B5 + H+ + NAD+ in the cytoplasm. NADH:Ferricytochrome-B5 Oxidoreductase (EC 1.6.2.2), encoded by CYB5R3 or CYB5R1 or CYB5R2.
- 2 Ferrocytochrome B5 + 2 H+ + Oxygen + Palmitoyl Coenzyme A (N-C16:0 Coenzyme A) -> 2 Ferricytochrome B5 + 2 H2O + Palmitoleyl Coenzyme A in the cytoplasm. Steroyl Coenzyme A, Hydrogen-Donor:Oxygen Oxidoreductase Polyunsaturated Fatty Acid Biosynthesis (EC 1.14.19.1), encoded by SCD or SCD5.
- 2 Ferrocytochrome B5 + 2 H+ + Oxygen + Stearoyl Coenzyme A (N-C18:0 Coenzyme A) -> 2 Ferricytochrome B5 + 2 H2O + Octadecenoyl Coenzyme A (N-C18:1 Coenzyme A) in the cytoplasm. Steroyl Coenzyme A, Hydrogen-Donor:Oxygen Oxidoreductase Polyunsaturated Fatty Acid Biosynthesis (EC 1.14.19.1), encoded by SCD or SCD5.
- 4-Aminobutanoate + ATP + L-Histidine -> Homocarnosine + AMP + 2 H+ + Diphosphate in the cytoplasm. L-Histidine:4-aminobutanoate ligase (AMP-forming) Urea cycle and metabolism of amino groups EC:6.3.2.11, encoded by CARNS1.
- Homocarnosine + H2O + H+ -> 4-Aminobutanoate + L-Histidine in the cytoplasm. Alpha-Aminobutyryl histidine hydrolase Urea cycle and metabolism of amino groups EC:3.4.13.3, no gene assigned.
- Cholesterol + Palmitoyl Coenzyme A (N-C16:0 Coenzyme A) -> Cholest-5-En-3Beta-Yl Hexadecanoate + CoA in the endoplasmic_reticulum. EC:2.3.1.26, encoded by SOAT1 or SOAT2.
- Cholest-5-En-3Beta-Yl Hexadecanoate + H2O -> Cholesterol + H+ + Hexadecanoate (N-C16:0) in the endoplasmic_reticulum. EC:3.1.1.13, encoded by LIPA or CEL.
- Cholesterol + Trans-Hexadec-2-Enoyl Coenzyme A -> Cholest-5-En-3Beta-Yl (9Z-Hexadecenoate) + CoA in the endoplasmic_reticulum. EC:2.3.1.26, encoded by SOAT1 or SOAT2.
- Cholest-5-En-3Beta-Yl (9Z-Hexadecenoate) + H2O -> Cholesterol + H+ + Hexadecenoate (N-C16:1) in the endoplasmic_reticulum. EC:3.1.1.13, encoded by LIPA or CEL.
- Cholesterol + Stearoyl Coenzyme A (N-C18:0 Coenzyme A) -> Cholest-5-En-3Beta-Yl Octadecanoate + CoA in the endoplasmic_reticulum. Sterol O-Acyltransferase (EC 2.3.1.26), encoded by SOAT1 or SOAT2.
- Cholest-5-En-3Beta-Yl Octadecanoate + H2O -> Cholesterol + H+ + Octadecanoate (N-C18:0) in the endoplasmic_reticulum. Sterol Esterase (EC 3.1.1.13), encoded by LIPA or CEL.
- Cholesterol + Octadecenoyl Coenzyme A (N-C18:1 Coenzyme A) -> Cholest-5-En-3B-Yl (9Z-Octadecenoate) + CoA in the endoplasmic_reticulum. EC:2.3.1.26, encoded by SOAT1 or SOAT2.
- Cholest-5-En-3B-Yl (9Z-Octadecenoate) + H2O -> Cholesterol + H+ + Octadecenoate (N-C18:1) in the endoplasmic_reticulum. EC:3.1.1.13, encoded by LIPA or CEL.
- Cholesterol + Linoleic Coenzyme A -> Cholest-5-En-3Beta-Yl (9Z,12Z-Octadecadienoate) + CoA in the endoplasmic_reticulum. EC:2.3.1.26, encoded by SOAT1 or SOAT2.
- Cholest-5-En-3Beta-Yl (9Z,12Z-Octadecadienoate) + H2O -> Cholesterol + H+ + Linoleate in the endoplasmic_reticulum. EC:3.1.1.13, encoded by LIPA or CEL.
- Cholesterol + Gamma-Linolenoyl Coenzyme A -> Cholest-5-En-3Beta-Yl (9Z,12Z,15Z-Octadecatrienoate) + CoA in the endoplasmic_reticulum. EC:2.3.1.26, encoded by SOAT1 or SOAT2.
- Cholest-5-En-3Beta-Yl (9Z,12Z,15Z-Octadecatrienoate) + H2O -> Cholesterol + H+ + Alpha-Linolenate in the endoplasmic_reticulum. EC:3.1.1.13, encoded by LIPA or CEL.
- Cholesterol + Gamma-Linolenoyl Coenzyme A -> Cholesterol-Ester-Gamma-Lin + CoA in the endoplasmic_reticulum. EC:2.3.1.26, encoded by SOAT1 or SOAT2.
- Cholesterol-Ester-Gamma-Lin + H2O -> Cholesterol + H+ + Gamma-Linolenate in the endoplasmic_reticulum. EC:3.1.1.13, encoded by LIPA or CEL.
- Arachidonoyl Coenzyme A + Cholesterol -> Cholest-5-En-3Beta-Yl (5Z,8Z,11Z,14Z-Eicosatetraenoate) + CoA in the endoplasmic_reticulum. EC:2.3.1.26, encoded by SOAT1 or SOAT2.
- Cholest-5-En-3Beta-Yl (5Z,8Z,11Z,14Z-Eicosatetraenoate) + H2O -> Arachidonate + Cholesterol + H+ in the endoplasmic_reticulum. EC:3.1.1.13, encoded by LIPA or CEL.
Boundary reactions, extracellular, leaves the system: 5-S-Cysteinylglycine Dopa; (12S)-12-hydroxyheptadeca-5,8,10-trienoic acid (12S-HHT); 5-S-Cysteinyldopa; 5-S-Glutathionyl-L-Dopa; Gibberellin A1; Galactosyl Glucosyl Ceramide; Gd1B; Ganglioside Gm1; Gm1B; N-Acetyl-Beta-D-Galactosaminyl-(1->4)-[Alpha-N-Acetylneuraminosyl-(2->3)]-Beta-D-Galactosyl-Beta-D-Glucosyl-(1<->1)-Ceramide Anion; Gt1B; Nicotinamide Adenine Dinucleotide - Reduced; 1-Phosphatidyl-1D-Myo-Inositol.

Genes: ADH1A, ADH7, ADH6, ADH1B, ADH1C, ADH5, ADH4, ADHFE1, PTGR3, CAT, CA3, CA12, CA13, CA4, CA7, CA14, CA1, CA9, CA2, CA6, CA5A, CA5B, CES5A, CES3, CES2, CES1, CLPS, HYKK, PHYKPL, SULT1A1, G6PC1, G6PC3, G6PC2, EPX, PRDX6, MPO, CP, FTL, FTH1, FTMT, CYB5R3, CYB5R1, CYB5R2, ACSS2, ACSS1, IDH1, IDH3G, IDH3B, IDH3A, IDH2, ALAS1, ALAS2, ACSS3, ALPL, AKR1B1, AKR1A1, ACO2, ACO1, GLYCTK, GLB1, PDHA1, PDHB, PDHA2, BCKDHA, BCKDHB, TMEM91, SI, ALDH3A2, ALDH2, ALDH1B1, ALDH9A1, ALDH7A1, ALDOC, ALDOB, ALDOA, PFKL, OGDH, CARNS1, SCD, SCD5, ALDH3B1, ALDH3A1, ALDH3B2, ALDH1A3, DLAT, DLST, DBT, GLA, GGT5, GGT1, GGTLC1, GGT2P, LOC102724197, GGT7, GGT6, GGTLC2, HADHA, EHHADH, ECHS1, UROD, HIBCH, HSD17B7, SOAT1, SOAT2, LIPA, CEL, AGL, CA8, ACOX3, ACOX1, ACE2, LPO, TST, CNP, CMA1, CPA1, CPA2, CPA6, CPA5, TPSAB1, TPSB2, TPSD1, UGT1A1, ACE, KL, TXNRD1